# Cardiolipin Biosynthesis CL(a-13:0/i-14:0/i-19:0/i-16:0) (SMP0046142, PW047048)

Organism: Homo sapiens
Category: Disease

## Description
Cardiolipin (CL) is an important component of the inner mitochondrial membrane where it constitutes about 20% of the total lipid composition. It is essential for the optimal function of numerous enzymes that are involved in mitochondrial energy metabolism. (Wikipedia) Cardiolipin biosynthesis occurs mainly in the mitochondria, but there also exists an alternative synthesis route for CDP-diacylglycerol that takes place in the endoplasmic reticulum. This second route may supplement this pathway. All membrane-localized enzymes are coloured dark green in the image. First, dihydroxyacetone phosphate (or glycerone phosphate) from glycolysis is used by the cytosolic enzyme glycerol-3-phosphate dehydrogenase [NAD(+)] to synthesize sn-glycerol 3-phosphate. Second, the mitochondrial outer membrane enzyme glycerol-3-phosphate acyltransferase esterifies an acyl-group to the sn-1 position of sn-glycerol 3-phosphate to form 1-acyl-sn-glycerol 3-phosphate (lysophosphatidic acid or LPA). Third, the enzyme 1-acyl-sn-glycerol-3-phosphate acyltransferase converts LPA into phosphatidic acid (PA or 1,2-diacyl-sn-glycerol 3-phosphate) by esterifying an acyl-group to the sn-2 position of the glycerol backbone. PA is then transferred to the inner mitochondrial membrane to continue cardiolipin synthesis. Fourth, magnesium-dependent phosphatidate cytidylyltransferase catalyzes the conversion of PA into CDP-diacylglycerol. Fifth, CDP-diacylglycerol--glycerol-3-phosphate 3-phosphatidyltransferase synthesizes phosphatidylglycerophosphate (PGP). Sixth, phosphatidylglycerophosphatase and protein-tyrosine phosphatase dephosphorylates PGP to form phosphatidylglycerol (PG). Last, cardiolipin synthase catalyzes the synthesis of cardiolipin by transferring a phosphatidyl group from a second CDP-diacylglycerol to PG. It requires a divalent metal cation cofactor. Newly synthesized cardiolipins undergo remodeling, a process carried out by the enzyme tafazzin. A mutated tafazzin gene disrupts this post-synthetic remodeling and causes Barth syndrome (BTHS), an X-linked human disease (PMID: 16973164). BTHS patients seem to lack acyl specificity and consequently, many potential cardiolipin species can exist (PMID: 16226238).

## Reactions
1. NADH + Dihydroxyacetone phosphate + Hydrogen Ion => NAD + Glycerol 3-phosphate; catalysed by Glycerol-3-phosphate dehydrogenase [NAD(+)], cytoplasmic (GPD1)
2. Anteisotridecanoyl-CoA + Glycerol 3-phosphate => Coenzyme A + LPA(a-13:0/0:0); catalysed by Glycerol-3-phosphate acyltransferase 1, mitochondrial (GPAM)
3. LPA(a-13:0/0:0) + Isotetradecanoyl-CoA => Coenzyme A + PA(a-13:0/i-14:0); catalysed by 1-acyl-sn-glycerol-3-phosphate acyltransferase epsilon (AGPAT5)
4. Cytidine triphosphate + PA(a-13:0/i-14:0) => CDP-DG(a-13:0/i-14:0) + Pyrophosphate; catalysed by Phosphatidate cytidylyltransferase 2 (CDS2); EC 2.7.7.41
5. CDP-DG(a-13:0/i-14:0) + Glycerol 3-phosphate => Cytidine monophosphate + PGP(a-13:0/i-14:0); catalysed by CDP-diacylglycerol--glycerol-3-phosphate 3-phosphatidyltransferase, mitochondrial (PGS1); EC 2.7.8.5
6. Water + PGP(a-13:0/i-14:0) => PG(a-13:0/i-14:0) + Phosphate; catalysed by Phosphatidylglycerophosphatase and protein-tyrosine phosphatase 1 (PTPMT1)
7. CDP-DG(i-19:0/i-16:0) + PG(a-13:0/i-14:0) => CL(a-13:0/i-14:0/i-19:0/i-16:0) + Cytidine monophosphate; catalysed by Cardiolipin synthase (CRLS1)

## Linked pathways
Glycolysis via Dihydroxyacetone phosphate

## Proteins
Phosphatidate cytidylyltransferase 2 (CDS2, O95674); Cardiolipin synthase (CRLS1, Q9UJA2); CDP-diacylglycerol--glycerol-3-phosphate 3-phosphatidyltransferase, mitochondrial (PGS1, Q32NB8); Glycerol-3-phosphate acyltransferase 1, mitochondrial (GPAM, Q9HCL2); Glycerol-3-phosphate dehydrogenase [NAD(+)], cytoplasmic (GPD1, P21695); Phosphatidylglycerophosphatase and protein-tyrosine phosphatase 1 (PTPMT1, Q8WUK0); 1-acyl-sn-glycerol-3-phosphate acyltransferase epsilon (AGPAT5, Q9NUQ2)

## Metabolites
Anteisotridecanoyl-CoA; CDP-DG(a-13:0/i-14:0); CDP-DG(i-19:0/i-16:0); CL(a-13:0/i-14:0/i-19:0/i-16:0); Coenzyme A; Cytidine monophosphate; Cytidine triphosphate; Dihydroxyacetone phosphate; Glycerol 3-phosphate; Hydrogen Ion; Isotetradecanoyl-CoA; LPA(a-13:0/0:0); NAD; NADH; PA(a-13:0/i-14:0); PG(a-13:0/i-14:0); PGP(a-13:0/i-14:0); Phosphate; Pyrophosphate; Water

## References
PMID 16678169, PMID 21173190, PMID 22409430, PMID 18238778, PMID 16460752, PMID 24549054, PMID 7772607, PMID 14702039, PMID 17974005